Cardiolipin Biosynthesis CL(15:0/16:0/18:2(9Z,11Z)/i-22:0) (SMP0279114)

Organism: Mus musculus
Category: Metabolite Pathway / Metabolic

Summary:
Cardiolipin (CL) is an important component of the inner mitochondrial membrane where it constitutes about 20% of the total lipid composition. It is essential for the optimal function of numerous enzymes that are involved in mitochondrial energy metabolism (Wikipedia). Cardiolipin biosynthesis occurs mainly in the mitochondria, but there also exists an alternative synthesis route for CDP-diacylglycerol that takes place in the endoplasmic reticulum. This second route may supplement this pathway. All membrane-localized enzymes are coloured dark green in the image. First, dihydroxyacetone phosphate (or glycerone phosphate) from glycolysis is used by the cytosolic enzyme glycerol-3-phosphate dehydrogenase [NAD(+)] to synthesize sn-glycerol 3-phosphate. Second, the mitochondrial outer membrane enzyme glycerol-3-phosphate acyltransferase esterifies an acyl-group to the sn-1 position of sn-glycerol 3-phosphate to form 1-acyl-sn-glycerol 3-phosphate (lysophosphatidic acid or LPA). Third, the enzyme 1-acyl-sn-glycerol-3-phosphate acyltransferase converts LPA into phosphatidic acid (PA or 1,2-diacyl-sn-glycerol 3-phosphate) by esterifying an acyl-group to the sn-2 position of the glycerol backbone. PA is then transferred to the inner mitochondrial membrane to continue cardiolipin synthesis. Fourth, magnesium-dependent phosphatidate cytidylyltransferase catalyzes the conversion of PA into CDP-diacylglycerol. Fifth, CDP-diacylglycerol--glycerol-3-phosphate 3-phosphatidyltransferase synthesizes phosphatidylglycerophosphate (PGP). Sixth, phosphatidylglycerophosphatase and protein-tyrosine phosphatase dephosphorylates PGP to form phosphatidylglycerol (PG). Last, cardiolipin synthase catalyzes the synthesis of cardiolipin by transferring a phosphatidyl group from a second CDP-diacylglycerol to PG. It requires a divalent metal cation cofactor.

References:
PMID 3027100, PMID 3755721, PMID 3015943, PMID 1721057, PMID 16682971, PMID 16141072